Cardiolipin Biosynthesis CL(22:5(7Z,10Z,13Z,16Z,19Z)/18:1(9Z)/20:4(5Z,8Z,11Z,14Z)/20:3(11Z,14Z,17Z)) (SMP0322779)

Organism: Mus musculus
Category: Metabolite Pathway / Metabolic

Summary
Cardiolipin (CL) is an important component of the inner mitochondrial membrane where it constitutes about 20% of the total lipid composition. It is essential for the optimal function of numerous enzymes that are involved in mitochondrial energy metabolism (Wikipedia). Cardiolipin biosynthesis occurs mainly in the mitochondria, but there also exists an alternative synthesis route for CDP-diacylglycerol that takes place in the endoplasmic reticulum. This second route may supplement this pathway. All membrane-localized enzymes are coloured dark green in the image. First, dihydroxyacetone phosphate (or glycerone phosphate) from glycolysis is used by the cytosolic enzyme glycerol-3-phosphate dehydrogenase [NAD(+)] to synthesize sn-glycerol 3-phosphate. Second, the mitochondrial outer membrane enzyme glycerol-3-phosphate acyltransferase esterifies an acyl-group to the sn-1 position of sn-glycerol 3-phosphate to form 1-acyl-sn-glycerol 3-phosphate (lysophosphatidic acid or LPA). Third, the enzyme 1-acyl-sn-glycerol-3-phosphate acyltransferase converts LPA into phosphatidic acid (PA or 1,2-diacyl-sn-glycerol 3-phosphate) by esterifying an acyl-group to the sn-2 position of the glycerol backbone. PA is then transferred to the inner mitochondrial membrane to continue cardiolipin synthesis. Fourth, magnesium-dependent phosphatidate cytidylyltransferase catalyzes the conversion of PA into CDP-diacylglycerol. Fifth, CDP-diacylglycerol--glycerol-3-phosphate 3-phosphatidyltransferase synthesizes phosphatidylglycerophosphate (PGP). Sixth, phosphatidylglycerophosphatase and protein-tyrosine phosphatase dephosphorylates PGP to form phosphatidylglycerol (PG). Last, cardiolipin synthase catalyzes the synthesis of cardiolipin by transferring a phosphatidyl group from a second CDP-diacylglycerol to PG. It requires a divalent metal cation cofactor.

Reactions among these elements
1. Dihydroxyacetone phosphate + NADH => Glycerol 3-phosphate + NAD; catalysed by Glycerol-3-phosphate dehydrogenase [NAD(+)], cytoplasmic (Gpd1)
2. Clupanodonoyl-CoA + Glycerol 3-phosphate => Coenzyme A + LysoPA(22:5(7Z,10Z,13Z,16Z,19Z)/0:0); catalysed by Glycerol-3-phosphate acyltransferase (Gpam)
3. LysoPA(22:5(7Z,10Z,13Z,16Z,19Z)/0:0) + Oleoyl-CoA => PA(22:5(7Z,10Z,13Z,16Z,19Z)/18:1(9Z)) + Coenzyme A; catalysed by 1-Acyl-sn-glycerol-3-phosphate acyltransferase epsilon (Agpat5)
4. Cytidine triphosphate + PA(22:5(7Z,10Z,13Z,16Z,19Z)/18:1(9Z)) => Pyrophosphate + CDP-DG(22:5(7Z,10Z,13Z,16Z,19Z)/18:1(9Z)); catalysed by Phosphatidate cytidylyltransferase 2 (Cds2)
5. CDP-DG(22:5(7Z,10Z,13Z,16Z,19Z)/18:1(9Z)) + Glycerol 3-phosphate => PGP(22:5(7Z,10Z,13Z,16Z,19Z)/18:1(9Z)) + Cytidine monophosphate; catalysed by CDP-diacylglycerol--glycerol-3-phosphate 3-phosphatidyltransferase, mitochondrial (Pgs1)

Proteins
Glycerol-3-phosphate dehydrogenase [NAD(+)], cytoplasmic (Gpd1, P13707); Glycerol-3-phosphate dehydrogenase [NAD(+)], cytoplasmic (Gpd1, Q5DTS5); 1-Acyl-sn-glycerol-3-phosphate acyltransferase epsilon (Agpat5, Q9D1E8); 1-acyl-sn-glycerol-3-phosphate acyltransferase epsilon (Agpat5, Q8CGN6); Phosphatidate cytidylyltransferase 2 (Cds2, Q99L43); Phosphatidate cytidylyltransferase 2 (Cds2, Q6NSU1); CDP-diacylglycerol--glycerol-3-phosphate 3-phosphatidyltransferase, mitochondrial (Pgs1, Q8BHF7); CDP-diacylglycerol--glycerol-3-phosphate 3-phosphatidyltransferase, mitochondrial (Pgs1, Q8R4R7); Phosphatidylglycerophosphatase and protein-tyrosine phosphatase 1 (Ptpmt1, Q66GT5); Phosphatidylglycerophosphatase and protein-tyrosine phosphatase 1 (Ptpmt1, Q9D622); Glycerol-3-phosphate acyltransferase; Cardiolipin synthase

Genes in the diagram
Gpam, Crls1

Metabolites
CDP-DG(22:5(7Z,10Z,13Z,16Z,19Z)/18:1(9Z)); Clupanodonoyl-CoA; Coenzyme A; Cytidine monophosphate; Cytidine triphosphate; Dihydroxyacetone phosphate; Glycerol 3-phosphate; Hydrogen Ion; LysoPA(22:5(7Z,10Z,13Z,16Z,19Z)/0:0); NAD; NADH; Oleoyl-CoA; PA(22:5(7Z,10Z,13Z,16Z,19Z)/18:1(9Z)); PG(16:0/16:0); PGP(22:5(7Z,10Z,13Z,16Z,19Z)/18:1(9Z)); Phosphate; Pyrophosphate; Water

References
PMID 3027100, PMID 3755721, PMID 3015943, PMID 1721057, PMID 16682971, PMID 16141072